A KEGG organism pathway
Organism: Halobacterium sp. BOL4-2 (Prokaryotes > Archaea > Methanobacteriota > Halobacterium)
Projected from a reference pathway through KEGG orthologs, so not all of it need apply to this organism.
Only part of this genome's gene assignments is listed here.

## Reactions
* L-Glutamate => gamma-L-Glutamyl-L-cysteine. ATP + L-Glutamate + L-Cysteine <=> ADP + Orthophosphate + gamma-L-Glutamyl-L-cysteine (R00894, EC 6.3.2.2). Catalysed by glutamate---cysteine ligase / carboxylate-amine ligase: JRZ79_05450.
* NADP+ => NADPH. Isocitrate + NADP+ <=> 2-Oxoglutarate + CO2 + NADPH + H+ (R00267, EC 1.1.1.42). Catalysed by isocitrate dehydrogenase: icd (JRZ79_07285).
* NADP+ => NADPH. 6-Phospho-D-gluconate + NADP+ <=> D-Ribulose 5-phosphate + CO2 + NADPH + H+ (R01528, EC 1.1.1.44). Catalysed by 6-phosphogluconate dehydrogenase: JRZ79_10050.
* Bis-gamma-glutamylcystine => gamma-L-Glutamyl-L-cysteine. 2 gamma-L-Glutamyl-L-cysteine + NADP+ <=> Bis-gamma-glutamylcystine + NADPH + H+ (R02742, EC 1.8.1.13). Catalysed by bis-gamma-glutamylcystine reductase: JRZ79_00575.

Name of this pathway: Glutathione metabolism - Halobacterium sp. BOL4-2
KEGG pathway habo00480
Class: Metabolism > Metabolism of other amino acids
